GCF_051064475.1 (pascalaldo/bigg_models_data): Transport of unknown mechanism
Organism: an organism or community that the file does not name
5 reactions.
The model file names no subsystems; reactions are grouped by the subsystem or pathway that their identifiers have in BiGG, VMH, KEGG or MetaCyc, so a group may be only a fragment of its pathway.

reaction | equation | compartment | EC | gene rule | PMID
DH23t | 2,3-Dihydroxybenzoate [cytosol] + H+ [cytosol] -> 2,3-dihydroxybenzoate [extracellular space] | several | - | - | -
Boundary reactions, cytosol, both ways: Biotin.
Boundary reactions, extracellular space, leaves the system: Hydroxylamine.
Boundary reactions, extracellular space, both ways: Thiamin; Trimethylamine.